One subsystem of C_acetobutylicum (DriesClose/Validation-PaRMMoSaHN), a genome-scale metabolic model of an organism or community that the file does not name: 63 reactions and 6 genes.

reaction | equation | compartment | EC | gene rule | PMID
Succinyl-CoA:acetyl-CoA C-acyltransferase | CoA + 3-Oxoadipyl-CoA -> Acetyl-CoA + Succinyl-CoA | cytosol | 2.3.1.9, 2.3.1.16 | BCPNCO_14705 or BCPNCO_19510 | -
acetyl-CoA:propanoyl-CoA 2-C-acetyltransferase | Acetyl-CoA + Propionyl-CoA <-> CoA + 2-Methylacetoacetyl-CoA | cytosol | 2.3.1.9, 2.3.1.16 | BCPNCO_14705 or BCPNCO_19510 | -
butanoyl-CoA:acetyl-CoA C-butanoyltransferase | Acetyl-CoA + Butyryl-CoA <-> CoA + 3-Oxohexanoyl-CoA | cytosol | 2.3.1.9, 2.3.1.16 | BCPNCO_14705 or BCPNCO_19510 | -
(S)-Hydroxyhexanoyl-CoA:NAD+ oxidoreductase | NAD + (S)-Hydroxyhexanoyl-CoA <-> H+ + NADH + 3-Oxohexanoyl-CoA | cytosol | 1.1.1.35 | BCPNCO_13885 | -
Octanoyl-CoA:acetyl-CoA C-acyltransferase | Acetyl-CoA + Octanoyl-CoA <-> CoA + 3-Oxodecanoyl-CoA | cytosol | 2.3.1.9, 2.3.1.16 | BCPNCO_14705 or BCPNCO_19510 | -
(S)-Hydroxydecanoyl-CoA:NAD+ oxidoreductase | NAD + (S)-Hydroxydecanoyl-CoA <-> H+ + NADH + 3-Oxodecanoyl-CoA | cytosol | 1.1.1.35 | BCPNCO_13885 | -
myristoyl-CoA:acetylCoA C-myristoyltransferase | Acetyl-CoA + Myristoyl-CoA <-> CoA + 3-Oxopalmitoyl-CoA | cytosol | 2.3.1.9, 2.3.1.16 | BCPNCO_14705 or BCPNCO_19510 | -
(S)-3-Hydroxyhexadecanoyl-CoA:NAD+ oxidoreductase | NAD + (S)-3-Hydroxyhexadecanoyl-CoA <-> H+ + NADH + 3-Oxopalmitoyl-CoA | cytosol | 1.1.1.35 | BCPNCO_13885 | -
Decanoyl-CoA:acetyl-CoA C-acyltransferase | Acetyl-CoA + Decanoyl-CoA <-> CoA + 3-Oxododecanoyl-CoA | cytosol | 2.3.1.9, 2.3.1.16 | BCPNCO_14705 or BCPNCO_19510 | -
(S)-3-Hydroxydodecanoyl-CoA:NAD+ oxidoreductase | NAD + (S)-3-Hydroxydodecanoyl-CoA <-> H+ + NADH + 3-Oxododecanoyl-CoA | cytosol | 1.1.1.35 | BCPNCO_13885 | -
Hexanoyl-CoA:acetyl-CoA C-acyltransferase | Acetyl-CoA + Hexanoyl-CoA <-> CoA + 3-Oxooctanoyl-CoA | cytosol | 2.3.1.9, 2.3.1.16 | BCPNCO_14705 or BCPNCO_19510 | -
(S)-Hydroxyoctanoyl-CoA:NAD+ oxidoreductase | NAD + (S)-Hydroxyoctanoyl-CoA <-> H+ + NADH + 3-Oxooctanoyl-CoA | cytosol | 1.1.1.35 | BCPNCO_13885 | -
rxn03796 | CoA + Benzoyl acetyl-CoA <-> H+ + Acetyl-CoA + Benzoyl-CoA | cytosol | 2.3.1.9, 2.3.1.16 | BCPNCO_14705 or BCPNCO_19510 | -
Acyl-CoA:acetyl-CoA C-acyltransferase | Acetyl-CoA + Acyl-CoA <-> CoA + 3-Oxoacyl-CoA | cytosol | 2.3.1.9, 2.3.1.16 | BCPNCO_14705 or BCPNCO_19510 | -
(3S)-3-Hydroxyacyl-CoA:NAD+ oxidoreductase | NAD + (S)-3-Hydroxyacyl-CoA <-> H+ + NADH + 3-Oxoacyl-CoA | cytosol | 1.1.1.35 | BCPNCO_13885 | -
Lauroyl-CoA:acetyl-CoA C-acyltransferase | Acetyl-CoA + Lauroyl-CoA <-> CoA + 3-Oxotetradecanoyl-CoA | cytosol | 2.3.1.9, 2.3.1.16 | BCPNCO_14705 or BCPNCO_19510 | -
(S)-3-Hydroxytetradecanoyl-CoA:NAD+ oxidoreductase | H+ + NADH + 3-Oxotetradecanoyl-CoA -> NAD + (S)-3-Hydroxytetradecanoyl-CoA | cytosol | 1.1.1.35 | BCPNCO_13885 | -
(S)-3-Hydroxytetradecanoyl-CoA hydro-lyase | (S)-3-Hydroxytetradecanoyl-CoA <-> H2O + (2E)-Tetradecenoyl-CoA | cytosol | 4.2.1.74 | BCPNCO_13905 | -
rxn07681 | Acetyl-CoA + OPC6-CoA <-> CoA + 3-Oxo-OPC8-CoA | cytosol | 2.3.1.9, 2.3.1.16 | BCPNCO_14705 or BCPNCO_19510 | -
rxn07680 | NAD + 3-Hydroxy-OPC8-CoA <-> H+ + NADH + 3-Oxo-OPC8-CoA | cytosol | 1.1.1.35 | BCPNCO_13885 | -
rxn07685 | Acetyl-CoA + OPC4-CoA <-> CoA + 3-Oxo-OPC6-CoA | cytosol | 2.3.1.9, 2.3.1.16 | BCPNCO_14705 or BCPNCO_19510 | -
rxn07684 | NAD + 3-Hydroxy-OPC6-CoA <-> H+ + NADH + 3-Oxo-OPC6-CoA | cytosol | 1.1.1.35 | BCPNCO_13885 | -
rxn07689 | Acetyl-CoA + (+)-7-Isojasmonic acid CoA <-> CoA + 3-Oxo-OPC4-CoA | cytosol | 2.3.1.9, 2.3.1.16 | BCPNCO_14705 or BCPNCO_19510 | -
rxn07688 | NAD + 3-Hydroxy-OPC4-CoA <-> H+ + NADH + 3-Oxo-OPC4-CoA | cytosol | 1.1.1.35 | BCPNCO_13885 | -
rxn07727 | Acetyl-CoA + (4Z,7Z,10Z,13Z,16Z,19Z)-Docosahexaenoyl-CoA <-> CoA + (6Z,9Z,12Z,15Z,18Z,21Z)-3-Oxotetracosahexa-6,9,12,15,18,21-enoyl-CoA | cytosol | 2.3.1.9, 2.3.1.16 | BCPNCO_14705 or BCPNCO_19510 | -
rxn07743 | Acetyl-CoA + (4Z,7Z,10Z,13Z,16Z)-Docosapentaenoyl-CoA <-> CoA + (6Z,9Z,12Z,15Z,18Z)-3-Oxotetracosapenta-6,9,12,15,18-enoyl-CoA | cytosol | 2.3.1.9, 2.3.1.16 | BCPNCO_14705 or BCPNCO_19510 | -
7-methyl-3-oxo-6-octenoyl-CoA:acetyl-CoA C-acyltransferase | CoA + 7-Methyl-3-oxo-6-octenoyl-CoA <-> Acetyl-CoA + 5-Methylhex-4-enoyl-CoA | cytosol | 2.3.1.9, 2.3.1.16 | BCPNCO_14705 or BCPNCO_19510 | -
3-methylcrotonyl-CoA:acetyl-CoA C-acyltransferase | CoA + 5-Methyl-3-oxo-4-hexenoyl-CoA <-> H+ + Acetyl-CoA + Dimethylacryloyl-CoA | cytosol | 2.3.1.9, 2.3.1.16 | BCPNCO_14705 or BCPNCO_19510 | -
3-Hydroxyisopentyl-CoA hydro-lyase | 3-Hydroxyisovaleryl-CoA <-> H2O + H+ + Dimethylacryloyl-CoA | cytosol | 4.2.1.17 | BCPNCO_13905 | -
Butanoate:CoA ligase (AMP-forming) | ATP + CoA + Butyrate -> PPi + H+ + AMP + Butyryl-CoA | cytosol | 6.2.1.3 | - | -
(S)-3-Hydroxybutanoyl-CoA:NAD+ oxidoreductase | NAD + (S)-3-Hydroxybutyryl-CoA <-> H+ + NADH + Acetoacetyl-CoA | cytosol | 1.1.1.35 | BCPNCO_13885 | -
3-Hydroxypropionyl-CoA hydro-lyase | 3-Hydroxypropanoyl-CoA <-> H2O + Acrylyl-CoA | cytosol | 4.2.1.116 | BCPNCO_13905 | -
(S)-3-Hydroxydodecanoyl-CoA hydro-lyase | (S)-3-Hydroxydodecanoyl-CoA <-> H2O + (2E)-Dodecenoyl-CoA | cytosol | 4.2.1.74 | BCPNCO_13905 | -
(2S,3S)-3-Hydroxy-2-methylbutanoyl-CoA hydro-liase | 2-methyl-3-hydroxy-butyryl-CoA <-> H2O + Tiglyl-CoA | cytosol | 4.2.1.17 | BCPNCO_13905 | -
2-methyl-branched-chain-acyl-CoA:NAD+ 2-oxidoreductase | H+ + NADH + Tiglyl-CoA -> NAD + 2-Methylbutyryl-CoA | cytosol | 1.3.8.5, 1.3.1.52 | BCPNCO_13900 | -
Enoyl-CoA-hydratase-1 | H2O + H+ + Tiglyl-CoA <-> 3-Hydroxy-2-methyl-butyryl-CoA | cytosol | 4.2.1.17 | BCPNCO_13905 | -
(S)-3-Hydroxyisobutyryl-CoA hydro-lyase | H2O + Methacrylyl-CoA <-> (S)-3-Hydroxyisobutyryl-CoA | cytosol | 4.2.1.17 | BCPNCO_13905 | -
(S)-3-Hydroxyhexadecanoyl-CoA hydro-lyase | (S)-3-Hydroxyhexadecanoyl-CoA <-> H2O + (2E)-Hexadecenoyl-CoA | cytosol | 4.2.1.74 | BCPNCO_13905 | -
(S)-Hydroxydecanoyl-CoA hydro-lyase | (S)-Hydroxydecanoyl-CoA <-> H2O + (2E)-Decenoyl-CoA | cytosol | 4.2.1.74 | BCPNCO_13905 | -
(S)-Hydroxyoctanoyl-CoA hydro-lyase | (S)-Hydroxyoctanoyl-CoA <-> H2O + (2E)-Octenoyl-CoA | cytosol | 4.2.1.74 | BCPNCO_13905 | -
(S)-Hydroxyhexanoyl-CoA hydro-lyase | (S)-Hydroxyhexanoyl-CoA <-> H2O + (2E)-Hexenoyl-CoA | cytosol | 4.2.1.74 | BCPNCO_13905 | -
Hexanoyl-CoA:(acceptor) 2,3-oxidoreductase | H+ + FAD + Hexanoyl-CoA <-> FADH2 + (2E)-Hexenoyl-CoA | cytosol | 1.3.8.1 | BCPNCO_13900 | -
3alpha,7alpha,24-trihydroxy-5beta-cholestanoyl-CoA:NAD+ oxidoreductase | NAD + 3alpha,7alpha,24-Trihydroxy-5beta-cholestanoyl-CoA <-> H+ + NADH + 3alpha,7alpha-Dihydroxy-5beta-24-oxocholestanoyl-CoA | cytosol | 1.1.1.35 | BCPNCO_13885 | -
acetyl-CoA C-acyltransferase, putative / 3-ketoacyl-CoA thiolase, putative | CoA + 3alpha,7alpha-Dihydroxy-5beta-24-oxocholestanoyl-CoA -> Propionyl-CoA + Chenodeoxyglycocholoyl-CoA | cytosol | 2.3.1.9, 2.3.1.16 | BCPNCO_14705 or BCPNCO_19510 | -
3alpha,7alpha,12alpha,24-tetrahydroxy-5beta-cholestanoyl-CoA:NAD+ oxidoreductase | NAD + 3alpha,7alpha,12alpha,24-Tetrahydroxy-5beta-cholestanoyl-CoA <-> H+ + NADH + 3alpha,7alpha,12alpha-Trihydroxy-5beta-24-oxocholestanoyl-CoA | cytosol | 1.1.1.35 | BCPNCO_13885 | -
3alpha,7alpha,12alpha,24-tetrahydroxy-5beta-cholestanoyl-CoA:NAD+ oxidoreductase | NAD + (24R,25R)-3alpha,7alpha,12alpha,24-Tetrahydroxy-5beta-cholestan-26- oyl-CoA <-> H+ + NADH + 3alpha,7alpha,12alpha-Trihydroxy-5beta-24-oxocholestanoyl-CoA | cytosol | 1.1.1.35 | BCPNCO_13885 | -
(3S)-3-Hydroxyacyl-CoA:NAD+ oxidoreductase | NAD + (Hydroxymethylphenyl)succinyl-CoA <-> H+ + NADH + Benzoylsuccinyl-CoA | cytosol | 1.1.1.35 | BCPNCO_13885 | -
cis-2-Methyl-5-isopropylhexa-2,5-dienoyl-CoA hydro-lyase | H2O + cis-2-Methyl-5-isopropylhexa-2,5-dienoyl-CoA <-> 3-Hydroxy-2,6-dimethyl-5-methylene-heptanoyl-CoA | cytosol | 4.2.1.17 | BCPNCO_13905 | -
trans-2-Methyl-5-isopropylhexa-2,5-dienoyl-CoA hydro-lyase | H2O + trans-2-Methyl-5-isopropylhexa-2,5-dienoyl-CoA <-> 3-Hydroxy-2,6-dimethyl-5-methylene-heptanoyl-CoA | cytosol | 4.2.1.17 | BCPNCO_13905 | -
(S)-3-hydroxyacyl-CoA:NAD+ oxidoreductase | H+ + NADH + 3-Oxoadipyl-CoA -> NAD + (3S)-3-Hydroxyadipyl-CoA | cytosol | 1.1.1.35 | BCPNCO_13885 | -
(3S)-3-hydroxyacyl-CoA hydro-lyase | H2O + 5-Carboxy-2-pentenoyl-CoA <-> H+ + (3S)-3-Hydroxyadipyl-CoA | cytosol | 4.2.1.17 | BCPNCO_13905 | -
(3S)-3-Hydroxyacyl-CoA hydro-lyase | (S)-3-Hydroxyacyl-CoA <-> H2O + trans-2-Enoyl-CoA | cytosol | 4.2.1.74 | BCPNCO_13905 | -
(3R)-3-Hydroxyacyl-CoA hydro-lyase | (R)-3-Hydroxyacyl-CoA <-> H2O + cis-2,3-Dehydroacyl-CoA | cytosol | 4.2.1.17 | BCPNCO_13905 | -
rxn07679 | 3-Hydroxy-OPC8-CoA <-> H2O + trans-2-Enoyl-OPC8-CoA | cytosol | 4.2.1.74 | BCPNCO_13905 | -
rxn07683 | 3-Hydroxy-OPC6-CoA <-> H2O + trans-2-Enoyl-OPC6-CoA | cytosol | 4.2.1.74 | BCPNCO_13905 | -
rxn07687 | 3-Hydroxy-OPC4-CoA <-> H2O + trans-2-Enoyl-OPC4-CoA | cytosol | 4.2.1.74 | BCPNCO_13905 | -
3-hydroxy-5-methylhex-4-enoyl-CoA hydro-lyase | H2O + (2E)-5-Methylhexa-2,4-dienoyl-CoA <-> 3-Hydroxy-5-methylhex-4-enoyl-CoA | cytosol | 4.2.1.17 | BCPNCO_13905 | -
3-hydroxy-5-methylhex-4-enoyl-CoA:NAD+ oxidoreductase | NAD + 3-Hydroxy-5-methylhex-4-enoyl-CoA <-> H+ + NADH + 5-Methyl-3-oxo-4-hexenoyl-CoA | cytosol | 1.1.1.35 | BCPNCO_13885 | -
3-hydroxyacyl-CoA dehydratase (3-hydroxyoctadecanoyl-CoA) | (S)-3-Hydroxyoctadecanoyl-CoA <-> H2O + (2E)-Octadecenoyl-CoA | cytosol | 4.2.1.17 | BCPNCO_13905 | -
3-hydroxyacyl-CoA dehydrogenase (3-oxooctadecanoyl-CoA) | NAD + (S)-3-Hydroxyoctadecanoyl-CoA -> H+ + NADH + 3-Oxostearoyl-CoA | cytosol | 1.1.1.35 | BCPNCO_13885 | -
3-ketoacyl-CoA thiolase | CoA + 3-Oxostearoyl-CoA -> H+ + Acetyl-CoA + Palmitoyl-CoA | cytosol | 2.3.1.9, 2.3.1.16 | BCPNCO_14705 or BCPNCO_19510 | -
Enoyl-CoA hydratase | H2O + H+ + Methacrylyl-CoA <-> 3-Hydroxyisobutyryl-CoA | cytosol | 4.2.1.17 | BCPNCO_13905 | -
3-Hydroxy-2-methylpropanoate:NAD+ oxidoreductase | NAD + (2R)-3-hydroxy-2-methylpropanoate <-> H+ + NADH + (2S)-2-methyl-3-oxopropanoate | cytosol | 1.1.1.35 | BCPNCO_13885 or BCPNCO_17085 | -

Genes: BCPNCO_14705, BCPNCO_19510, BCPNCO_13885, BCPNCO_13905, BCPNCO_13900, BCPNCO_17085

Subsystem: 2-methyl-branched fatty acid beta-oxidation